A KEGG organism pathway
Organism: Cronobacter sakazakii ATCC 29544 (Prokaryotes > Bacteria > Enterobacteria > Cronobacter)
Projected from a reference pathway through KEGG orthologs, so not all of it need apply to this organism.

Interactions and regulation (reference wiring, genes placed by orthology):
* Key: -> activation, -| inhibition, => induced expression, =| repressed expression, --- binding, -+- dissociation, ..> indirect effect, -/- lost interaction, ... state change.
* C18G peptide -> CSK29544_03563 [phoQ]
* CSK29544_03563 [phoQ] -> CSK29544_03562 [phoP]
* CSK29544_03562 [phoP] => CSK29544_03991 [pagP]
* CSK29544_00551 [basS] -> CSK29544_00550 [basR]
* CSK29544_00550 [basR] => CSK29544_03293 [eptA]
* CSK29544_02895 [sapA] --- CSK29544_02894 [sapB]
* CSK29544_02892 [sapD] --- CSK29544_02894 [sapB]
* CSK29544_02891 [sapF] --- CSK29544_02893 [sapC]
* CSK29544_00073 [cutF] -> CSK29544_01047 [cpxA]
* CSK29544_01047 [cpxA] -> CSK29544_01048 [cpxR]
* CSK29544_01048 [cpxR] => CSK29544_01749 [amiABC]/CSK29544_01450 [amiABC]/CSK29544_02026 [amiABC]; CSK29544_03577 [ldtA_B_C_E]; CSK29544_00104 [degP]; CSK29544_00967 [dsbA]; CSK29544_01255 [PPIA]; CSK29544_03094 [marA]
* CSK29544_03094 [marA] => CSK29544_04093 [acrA]; CSK29544_04094 [acrB]; CSK29544_01636 [tolC]/CSK29544_02438 [tolC]
* CSK29544_04093 [acrA] --- CSK29544_04094 [acrB]
* the complex of CSK29544_04093 [acrA] + CSK29544_04094 [acrB] --- CSK29544_01636 [tolC]/CSK29544_02438 [tolC]
* CSK29544_00087 [lpxA] -> KDO2-lipid A

Genes:
* CSK29544_03563: sensor protein PhoQ [K07637; EC 2.7.13.3]
* CSK29544_03562: DNA-binding transcriptional regulator PhoP [K07660]
* CSK29544_01109: phosphoethanolamine transferase specific for the outer Kdo residue of lipopolysaccharide [K12975; EC 2.7.8.42]
* CSK29544_03991: phospholipid:lipid A palmitoyltransferase [K12973; EC 2.3.1.251]
* CSK29544_00551: sensor protein basS/pmrB [K07643; EC 2.7.13.3]
* CSK29544_00550: transcription regulatory protein basR/pmrA [K07771]
* CSK29544_03293: putative cell division protein [K03760; EC 2.7.8.43]
* CSK29544_02895: antimicrobial peptide ABC transporter substrate-binding protein SapA [K19226]
* CSK29544_02894: antimicrobial peptide ABC transporter permease SapB [K19227]
* CSK29544_02893: antimicrobial peptide ABC transporter permease SapC [K19228]
* CSK29544_02892: antimicrobial peptide ABC system ATP-binding protein SapD [K19229]
* CSK29544_02891: antimicrobial peptide ABC system ATP-binding protein SapF [K19230]
* CSK29544_00073: bifunctional copper homeostasis protein CutF precursor/lipoprotein NlpE involeved in surface adhesion [K06079]
* CSK29544_01047: sensor protein CpxA [K07640; EC 2.7.13.3]
* CSK29544_01048: transcriptional regulator CpxR [K07662]
* CSK29544_01749: N-acetylmuramoyl-L-alanine amidase [K01448; EC 3.5.1.28]
* CSK29544_01450: N-acetylmuramoyl-L-alanine amidase [K01448; EC 3.5.1.28]
* CSK29544_02026: N-acetylmuramoyl-l-alanine amidase I [K01448; EC 3.5.1.28]
* CSK29544_03577: hypothetical protein [K19236]
* CSK29544_00104: serine endoprotease [K04771; EC 3.4.21.107]
* CSK29544_00967: thiol-disulfide isomerase [K03673; EC 1.8.4.15]
* CSK29544_01255: peptidyl-prolyl cis-trans isomerase [K03767; EC 5.2.1.8]
* CSK29544_03094: DNA-binding transcriptional activator MarA [K13632]
* CSK29544_04093: acriflavine resistance protein A [K03585]
* CSK29544_04094: multidrug efflux system protein AcrB [K18138]
* CSK29544_01636: outer membrane channel protein [K12340]
* CSK29544_02438: putative outer membrane efflux protein [K12340]
* CSK29544_00087: UDP-N-acetylglucosamine acyltransferase [K00677; EC 2.3.1.129]

The pathway described above: Cationic antimicrobial peptide (CAMP) resistance - Cronobacter sakazakii ATCC 29544
KEGG pathway csj01503
Class: Human Diseases > Drug resistance: antimicrobial

Cationic antimicrobial peptides (CAMPs) play an important role in host defense against microbial infection and are key components of the innate immune response. These are found among all classes of life ranging from prokaryotes to humans. In addition to the natural peptides, thousands of synthetic variants have been produced. CAMPs weaken the integrity of the bacterial inner and outer membranes and subsequently kill bacterial cells. On the other hand, bacteria have developed a number of mechanisms against CAMPs. These resistance mechanisms include decreased affinity to CAMPs by substitution of anionic cell surface constituents with cationic molecules; biosynthesis and crosslinking of cell envelope components; external trapping mechanisms that bind or neutralize the CAMPs by direct secretion of proteins, or the release of CAMPs binding molecules from the host cell surface; membrane efflux pumps; and production of peptidases.
